PEPTIDOGLYCANSYN-PWY2 in an organism or community that the file does not name
Subsystem of SRR22360831_bin.3 (ParkinsonLab/Chicken_microbiome), a genome-scale metabolic model of an organism or community that the file does not name. It holds 5 reactions and 4 genes.
The model file names no subsystems; reactions are grouped by the subsystem or pathway that their identifiers have in BiGG, VMH, KEGG or MetaCyc, so a group may be only a fragment of its pathway.

- Phosphoenolpyruvate + UDP-N-acetylglucosamine -> Phosphate + UDP-N-acetylglucosamine enolpyruvate in the cytosol. Phosphoenolpyruvate:UDP-N-acetyl-D-glucosamine 1-carboxyvinyl-transferase (EC 2.5.1.7), encoded by k141_70222_1228_56.
- ATP + 2 D-Alanine -> H+ + ADP + Phosphate + Ala-Ala in the cytosol. D-AlanineD-Alanine ligase (ADP-forming) (EC 6.3.2.4), encoded by k141_113180_4322_3297.
- ATP + meso-2,6-Diaminopimelate + UDP-N-acetylmuramoyl-L-alanyl-D-glutamate -> H+ + ADP + Phosphate + UDP-N-acetylmuramoyl-L-alanyl-D-gamma-glutamyl-meso-2-6-diaminopimelate in the cytosol. UDP-N-acetylmuramoyl-L-alanyl-D-glutamate:(L)-meso-2,6-diaminoheptanedioate gamma-ligase (ADP-forming) (EC 6.3.2.13), encoded by k141_113180_1979_618.
- UDP-N-acetylglucosamine + Undecaprenyl-diphospho-N-acetylmuramoyl-L-alanyl-D-glutamyl-meso-2-6-diaminopimeloyl-D-alanyl-D-alanine <-> UDP + Undecaprenyl-diphospho-N-acetylmuramoyl--N-acetylglucosamine-L-ala-D-glu-meso-2-6-diaminopimeloyl-D-ala-D-ala in the cytosol. UDP-N-acetyl-D-glucosamine:undecaprenyl-diphospho-N-acetylmuramoyl-L-alanyl-gamma-D-glutamyl-meso-2,6-diaminopimeloyl-D-alanyl-D-alanine 4-beta-N-acetylglucosaminlytransferase (EC 2.4.1.227), encoded by k141_85347_1_777.
- UDP-N-acetylglucosamine + MurAc(oyl-L-Ala-D-gamma-Glu-L-Lys-D-Ala-D-Ala)-diphospho- undecaprenol <-> UDP + Undecaprenyl-diphospho-N-acetylmuramoyl-(N-acetylglucosamine)-L-alanyl-gamma-D-glutamyl-L-lysyl-D-alanyl-D-alanine in the cytosol. UDP-N-acetyl-D-glucosamine:N-acetyl-alpha-D-muramyl(oyl-L-Ala-gamma-D-Glu-L-Lys-D-Ala-D-Ala)-diphosphoundecaprenol 4-beta-N-acetylglucosaminlytransferase (EC 2.4.1.227), encoded by k141_85347_1_777.